Generic genome-scale metabolic model of Homo sapiens (QuantitativeBiology/ai-hackathon-humangem): Linoleate metabolism
Organism: Homo sapiens
35 reactions and 59 genes.

reaction | equation | compartment | EC | gene rule | PMID
MAR02437: linoleate:oxygen 9-oxidoreductase | linoleate + O2 => 9(S)-HPODE | cytosol | - | - | -
MAR02438: prostaglandin-endoperoxide synthase (9(S)-HPODE) | 9(S)-HPODE + H+ + NADPH => 9-hydroxyoctadecadienoate + H2O + NADP+ | cytosol | 1.14.99.1 | PTGS2 or PTGS1 | - Closed in the default model.
MAR02439: linoleate:oxygen 11S-oxidoreductase | linoleate + O2 => 11-HpODE | cytosol | 1.13.11.45 | - | 11686005
MAR02440: Linoleate:oxygen 13-oxidoreductase | linoleate + O2 => 13(S)-HPODE | cytosol | 1.13.11.12, 1.13.11.33 | ALOX15 or ALOX15B | - Closed in the default model.
MAR02441: glutathione peroxidase (13(S)-HPODE) | 13(S)-HPODE + H+ + NADPH => 13(S)-HODE + H2O + NADP+ | cytosol | 1.11.1.9 | GPX7 or PRDX6 or GPX8 or GPX4 or GPX2 or GPX6 or GPX3 or GPX5 or GPX1 | -
MAR02442: 13(S)-HPODE hydrolysis | 13(S)-HPODE + H2O <=> 4-hydroperoxy-2-nonenal + nonanoic acid | cytosol | - | - | 11408659, 11686005
MAR02453: 4-hydroperoxy-2-nonenal to 4-oxo-2-nonenal conversion | 4-hydroperoxy-2-nonenal <=> 4-oxo-2-nonenal + H2O | cytosol | - | - | 11408659, 11686005
MAR02451: 1-hydroperoxy-8-carboxyoctyl-3,4... to 4-oxo-2-nonenal conversion | 1-hydroperoxy-8-carboxyoctyl-3,4-epoxynon-(2E)-enyl-ether <=> 4-oxo-2-nonenal + azelaic acid + 3 H+ | cytosol | - | - | 11686005, 11408659
MAR02452: 1-hydroperoxy-8-carboxyoctyl-3,4... to 3,4-epoxynonanal conversion | 1-hydroperoxy-8-carboxyoctyl-3,4-epoxynon-(2E)-enyl-ether <=> 3,4-epoxynonanal + azelaic acid + H+ | cytosol | - | - | 11686005, 11408659
MAR02454: 3,4-epoxynonanal to 4-hydroxy-2-nonenal conversion | 3,4-epoxynonanal <=> 4-hydroxy-2-nonenal | cytosol | - | - | 11686005, 11408659
MAR02443: 13(S)-HPODE to 13-oxy-radical-octadecadienoate conversion | 13(S)-HPODE + ferricytochrome C + H+ <=> 13-oxy-radical-octadecadienoate + ferrocytochrome C + H2O | cytosol | - | - | -
MAR02444: 13-oxo-(9Z,11E)-tridecadienoate to 13-oxy-radical-octadecadienoate conversion | 13-oxo-(9Z,11E)-tridecadienoate + pentyl radical <=> 13-oxy-radical-octadecadienoate | cytosol | - | - | 11742529
MAR02445: 12,13-epoxylinoleic acid-radical to 13-oxy-radical-octadecadienoate conversion | 12,13-epoxylinoleic acid-radical <=> 13-oxy-radical-octadecadienoate | cytosol | - | - | 11742529
MAR02447: 12,13-epoxy-9-alkoxy-(10E)... to 12,13-epoxy-9-hydroperoxy... conversion | 12,13-epoxy-9-alkoxy-(10E)-octadecenoate + ferricytochrome C + H2O <=> 12,13-epoxy-9-hydroperoxy-(10E)-octadecenoate + ferrocytochrome C + H+ | cytosol | - | - | -
MAR02446: 12,13-epoxy-9-hydroperoxy... to 12,13-epoxylinoleic acid-radical conversion | 12,13-epoxy-9-hydroperoxy-(10E)-octadecenoate + monodehydroascorbate <=> 12,13-epoxylinoleic acid-radical + ascorbate + O2 | cytosol | - | - | 11742529
MAR02455: unspecific monooxygenase (linoleate) | H+ + linoleate + NADPH + O2 => 9(10)-EpOME + H2O + NADP+ | cytosol | 1.14.14.1 | CYP3A43 or CYP2D6 or CYP3A5 or CYP2E1 or CYP2J2 or CYP1B1 or CYP2C9 or CYP2C8 or CYP1A1 or CYP1A2 or CYP4B1 or CYP2U1 or CYP3A4 or CYP2C19 or CYP2S1 or CYP4F11 or CYP4Z1 or CYP4F12 or CYP4F8 or CYP2B6 or CYP2F1 or CYP2A13 or CYP2A7 or CYP2A6 | -
MAR02459: 9(10)-EpOME hydrolase | 9(10)-EpOME + H2O <=> 9,10-hydroxyoctadec-12(Z)-enoate | cytosol | 3.3.2.9, 3.3.2.10 | EPHX2 or EPHX1 | 10933884
MAR02461: glucuronosyltransferase (9,10-hydroxyoctadec-12(Z)-enoate) | 9,10-hydroxyoctadec-12(Z)-enoate + UDP-glucuronate <=> 9-hydroxy-10-O-D-glucuronoside-(12Z)-octadecenoate + H+ + UDP | cytosol | 2.4.1.17 | UGT2B10 or UGT2A3 or UGT2B28 or UGT3A1 or UGT2B4 or UGT1A6 or UGT3A2 or UGT2B7 or UGT2A1 or UGT2B15 or UGT2B17 or UGT2B11 or UGT1A5 or UGT1A9 or UGT1A1 or UGT1A8 or UGT1A10 or UGT1A3 or UGT1A7 or UGT1A4 | 10933884
MAR02463: glucuronosyltransferase (10-hydroxy-octadec-(12Z)-enoate-9-beta-D-glucuronide) | 10-hydroxy-octadec-(12Z)-enoate-9-beta-D-glucuronide + H+ + UDP <=> 9,10-hydroxyoctadec-12(Z)-enoate + UDP-glucuronate | cytosol | 2.4.1.17 | UGT2B10 or UGT2A3 or UGT2B28 or UGT3A1 or UGT2B4 or UGT1A6 or UGT3A2 or UGT2B7 or UGT2A1 or UGT2B15 or UGT2B17 or UGT2B11 or UGT1A5 or UGT1A9 or UGT1A1 or UGT1A8 or UGT1A10 or UGT1A3 or UGT1A7 or UGT1A4 | 10933884
MAR02467: glucuronosyltransferase (12,13-hydroxyoctadec-9(z)-enoate) | 12,13-hydroxyoctadec-9(z)-enoate + UDP-glucuronate <=> 12-hydroxy-13-O-D-glucuronoside-octadec-(9Z)-enoate + H+ + UDP | cytosol | 2.4.1.17 | UGT2B10 or UGT2A3 or UGT2B28 or UGT3A1 or UGT2B4 or UGT1A6 or UGT3A2 or UGT2B7 or UGT2A1 or UGT2B15 or UGT2B17 or UGT2B11 or UGT1A5 or UGT1A9 or UGT1A1 or UGT1A8 or UGT1A10 or UGT1A3 or UGT1A7 or UGT1A4 | 10933884
MAR02469: glucuronosyltransferase (12,13-hydroxyoctadec-9(z)-enoate) | 12,13-hydroxyoctadec-9(z)-enoate + UDP-glucuronate <=> 12-O-D-glucuronoside-13-hydroxyoctadec-(9Z)-enoate + H+ + UDP | cytosol | 2.4.1.17 | UGT2B10 or UGT2A3 or UGT2B28 or UGT3A1 or UGT2B4 or UGT1A6 or UGT3A2 or UGT2B7 or UGT2A1 or UGT2B15 or UGT2B17 or UGT2B11 or UGT1A5 or UGT1A9 or UGT1A1 or UGT1A8 or UGT1A10 or UGT1A3 or UGT1A7 or UGT1A4 | 10933884
MAR02456: unspecific monooxygenase (linoleate) | H+ + linoleate + NADPH + O2 => 9(10)-EpOME + H2O + NADP+ | endoplasmic reticulum | 1.14.14.1 | CYP3A43 or CYP2D6 or CYP3A5 or CYP2E1 or CYP2J2 or CYP1B1 or CYP2C9 or CYP2C8 or CYP1A1 or CYP1A2 or CYP4B1 or CYP2U1 or CYP3A4 or CYP2C19 or CYP2S1 or CYP4F11 or CYP4Z1 or CYP4F12 or CYP4F8 or CYP2B6 or CYP2F1 or CYP2A13 or CYP2A7 or CYP2A6 | -
MAR02460: 9(10)-EpOME hydrolase | 9(10)-EpOME + H2O <=> 9,10-hydroxyoctadec-12(Z)-enoate | endoplasmic reticulum | 3.3.2.9, 3.3.2.10 | EPHX2 or EPHX1 | 10933884
MAR02462: glucuronosyltransferase (9,10-hydroxyoctadec-12(Z)-enoate) | 9,10-hydroxyoctadec-12(Z)-enoate + UDP-glucuronate => 9-hydroxy-10-O-D-glucuronoside-(12Z)-octadecenoate + H+ + UDP | endoplasmic reticulum | 2.4.1.17 | UGT2B10 or UGT2A3 or UGT2B28 or UGT3A1 or UGT2B4 or UGT1A6 or UGT3A2 or UGT2B7 or UGT2A1 or UGT2B15 or UGT2B17 or UGT2B11 or UGT1A5 or UGT1A9 or UGT1A1 or UGT1A8 or UGT1A10 or UGT1A3 or UGT1A7 or UGT1A4 | 10933884
MAR02464: glucuronosyltransferase (9,10-hydroxyoctadec-12(Z)-enoate) | 9,10-hydroxyoctadec-12(Z)-enoate + UDP-glucuronate => 10-hydroxy-octadec-(12Z)-enoate-9-beta-D-glucuronide + H+ + UDP | endoplasmic reticulum | 2.4.1.17 | UGT2B10 or UGT2A3 or UGT2B28 or UGT3A1 or UGT2B4 or UGT1A6 or UGT3A2 or UGT2B7 or UGT2A1 or UGT2B15 or UGT2B17 or UGT2B11 or UGT1A5 or UGT1A9 or UGT1A1 or UGT1A8 or UGT1A10 or UGT1A3 or UGT1A7 or UGT1A4 | 10933884
MAR02457: unspecific monooxygenase (linoleate) | H+ + linoleate + NADPH + O2 => 12(13)-EpOME + H2O + NADP+ | cytosol | 1.14.14.1 | CYP3A43 or CYP2D6 or CYP3A5 or CYP2E1 or CYP2J2 or CYP1B1 or CYP2C9 or CYP2C8 or CYP1A1 or CYP1A2 or CYP4B1 or CYP2U1 or CYP3A4 or CYP2C19 or CYP2S1 or CYP4F11 or CYP4Z1 or CYP4F12 or CYP4F8 or CYP2B6 or CYP2F1 or CYP2A13 or CYP2A7 or CYP2A6 | -
MAR02465: microsomal epoxide hydrolase (12(13)-EpOME) | 12(13)-EpOME + H2O <=> 12,13-hydroxyoctadec-9(z)-enoate | cytosol | 3.3.2.9, 3.3.2.10 | EPHX2 or EPHX1 | 10933884
MAR02458: unspecific monooxygenase (linoleate) | H+ + linoleate + NADPH + O2 => 12(13)-EpOME + H2O + NADP+ | endoplasmic reticulum | 1.14.14.1 | CYP3A43 or CYP2D6 or CYP3A5 or CYP2E1 or CYP2J2 or CYP1B1 or CYP2C9 or CYP2C8 or CYP1A1 or CYP1A2 or CYP4B1 or CYP2U1 or CYP3A4 or CYP2C19 or CYP2S1 or CYP4F11 or CYP4Z1 or CYP4F12 or CYP4F8 or CYP2B6 or CYP2F1 or CYP2A13 or CYP2A7 or CYP2A6 | -
MAR02466: microsomal epoxide hydrolase (12(13)-EpOME) | 12(13)-EpOME + H2O <=> 12,13-hydroxyoctadec-9(z)-enoate | endoplasmic reticulum | 3.3.2.9, 3.3.2.10 | EPHX2 or EPHX1 | 10933884
MAR02468: glucuronosyltransferase (12,13-hydroxyoctadec-9(z)-enoate) | 12,13-hydroxyoctadec-9(z)-enoate + UDP-glucuronate => 12-hydroxy-13-O-D-glucuronoside-octadec-(9Z)-enoate + H+ + UDP | endoplasmic reticulum | 2.4.1.17 | UGT2B10 or UGT2A3 or UGT2B28 or UGT3A1 or UGT2B4 or UGT1A6 or UGT3A2 or UGT2B7 or UGT2A1 or UGT2B15 or UGT2B17 or UGT2B11 or UGT1A5 or UGT1A9 or UGT1A1 or UGT1A8 or UGT1A10 or UGT1A3 or UGT1A7 or UGT1A4 | 10933884
MAR02470: glucuronosyltransferase (12,13-hydroxyoctadec-9(z)-enoate) | 12,13-hydroxyoctadec-9(z)-enoate + UDP-glucuronate => 12-O-D-glucuronoside-13-hydroxyoctadec-(9Z)-enoate + H+ + UDP | endoplasmic reticulum | 2.4.1.17 | UGT2B10 or UGT2A3 or UGT2B28 or UGT3A1 or UGT2B4 or UGT1A6 or UGT3A2 or UGT2B7 or UGT2A1 or UGT2B15 or UGT2B17 or UGT2B11 or UGT1A5 or UGT1A9 or UGT1A1 or UGT1A8 or UGT1A10 or UGT1A3 or UGT1A7 or UGT1A4 | 10933884
MAR02448: 12,13-epoxy-9-alkoxy-(10E)-octadecenoate to octanoate radical conversion | 12,13-epoxy-9-alkoxy-(10E)-octadecenoate + H+ <=> octanoate radical + trans-4,5-epoxy-(2E)-decenal | cytosol | - | - | 11742529
MAR02449: 12,13-epoxy-9-alkoxy-(10E)-octadecenoate hydrolysis | 12,13-epoxy-9-alkoxy-(10E)-octadecenoate + H2O => 9,10-12,13-diepoxy-octadecanoate + hydroxide | cytosol | - | - | 11686005, 11408659
MAR02450: 9,10-12,13-diepoxy-octadecanoate to 1-hydroperoxy-8-carboxyoctyl... conversion | 9,10-12,13-diepoxy-octadecanoate + O2 => 1-hydroperoxy-8-carboxyoctyl-3,4-epoxynon-(2E)-enyl-ether | cytosol | - | - | 11686005, 11408659
MAR03830: enoyl-CoA hydratase (9,10-12,13-diepoxy-octadecanoate) | 9,10-12,13-diepoxy-octadecanoate => 12,13-epoxy-9-alkoxy-(10E)-octadecenoate + H+ | cytosol | 4.2.1.17 | - | 11408659, 11686005

Genes: PTGS2, PTGS1, ALOX15, ALOX15B, GPX7, PRDX6, GPX8, GPX4, GPX2, GPX6, GPX3, GPX5, GPX1, CYP3A43, CYP2D6, CYP3A5, CYP2E1, CYP2J2, CYP1B1, CYP2C9, CYP2C8, CYP1A1, CYP1A2, CYP4B1, CYP2U1, CYP3A4, CYP2C19, CYP2S1, CYP4F11, CYP4Z1, CYP4F12, CYP4F8, CYP2B6, CYP2F1, CYP2A13, CYP2A7, CYP2A6, EPHX2, EPHX1, UGT2B10, UGT2A3, UGT2B28, UGT3A1, UGT2B4, UGT1A6, UGT3A2, UGT2B7, UGT2A1, UGT2B15, UGT2B17, UGT2B11, UGT1A5, UGT1A9, UGT1A1, UGT1A8, UGT1A10, UGT1A3, UGT1A7, UGT1A4